One subsystem of Model Exported from COBRA Toolbox (jensenlab/BacterAI), a genome-scale metabolic model of an organism or community that the file does not name: 12 reactions and 13 genes.
The model file names no subsystems; reactions are grouped by the subsystem or pathway that their identifiers have in BiGG, VMH, KEGG or MetaCyc, so a group may be only a fragment of its pathway.

- ATP + Oxaloacetate → ADP + CO2 + Phosphoenolpyruvate in the cytosol. ATP:oxaloacetate carboxy-lyase (transphosphorylating) (EC 4.1.1.49), encoded by SMU_1389.
- ADP + Phosphoenolpyruvate + H+ → ATP + Pyruvate in the cytosol. ATP:pyruvate O2-phosphotransferase (EC 2.7.1.40), encoded by SMU_1190.
- NADH + Pyruvate + H+ ⇌ NAD + L-Lactate in the cytosol. (S)-Lactate:NAD+ oxidoreductase (EC 1.1.1.27), encoded by SMU_1115.
- 2-Phospho-D-glycerate ⇌ H2O + Phosphoenolpyruvate in the cytosol. 2-Phospho-D-glycerate hydro-lyase (EC 4.2.1.11), encoded by SMU_1247.
- Glucose-1-phosphate ⇌ D-glucose-6-phosphate in the cytosol. alpha-D-Glucose 1-phosphate 1,6-phosphomutase (EC 5.4.2.2), encoded by SMU_1077.
- Glycerone-phosphate ⇌ Glyceraldehyde3-phosphate in the cytosol. D-Glyceraldehyde-3-phosphate ketol-isomerase (EC 5.3.1.1), encoded by SMU_715.
- H2O + NADP + Glyceraldehyde3-phosphate → NADPH + 2 H+ + 3-Phosphoglycerate in the cytosol. D-glyceraldehyde 3-phosphate:NADP+ oxidoreductase (EC 1.2.1.9), encoded by SMU_676.
- ADP + 1,3-Bisphospho-D-glycerate ⇌ ATP + 3-Phosphoglycerate in the cytosol. ATP:3-phospho-D-glycerate 1-phosphotransferase (EC 2.7.2.3), encoded by SMU_361.
- 3-Phosphoglycerate ⇌ 2-Phospho-D-glycerate in the cytosol. 2-Phospho-D-glycerate 2,3-phosphomutase (EC 5.4.2.11, 5.4.2.12), encoded by SMU_596.
- NAD + Phosphate + Glyceraldehyde3-phosphate ⇌ NADH + H+ + 1,3-Bisphospho-D-glycerate in the cytosol. D-Glyceraldehyde-3-phosphate:NAD+ oxidoreductase(phosphorylating) (EC 1.2.1.12), encoded by SMU_360.
- H2O + Arbutin 6-phosphate → D-glucose-6-phosphate + Hydroquinone in the cytosol. Arbutin 6-phosphate glucohydrolase (EC 3.2.1.86), encoded by SMU_1102 or SMU_1601 or SMU_985.
- H2O + Salicin 6-phosphate → D-glucose-6-phosphate + Salicyl alcohol in the cytosol. Salicin 6-phosphate glucohydrolase (EC 3.2.1.86), encoded by SMU_1102 or SMU_1601 or SMU_985.

Genes: SMU_1190, SMU_1389, SMU_1247, SMU_1115, SMU_1077, SMU_715, SMU_676, SMU_360, SMU_361, SMU_596, SMU_1102, SMU_1601, SMU_985

Subsystem: Glycolysis / Gluconeogenesis